Amino sugar and nucleotide sugar metabolism in Phocaeicola dorei DSM 17855
Subsystem of . (ModelSEED/MicrobiomeNotebooks), a genome-scale metabolic model of Phocaeicola dorei DSM 17855. It holds 15 reactions and 17 genes.
The model file names no subsystems; reactions are grouped by the subsystem or pathway that their identifiers have in BiGG, VMH, KEGG or MetaCyc, so a group may be only a fragment of its pathway.

reaction | equation | compartment | EC | gene rule | PMID
rxn01750_c0: CDPglucose 4,6-hydro-lyase | CDP-glucose → H2O + CDP-4-dehydro-6-deoxy-D-glucose | cytosol | 4.2.1.45 | NONBJF_18425 or NONBJF_22210 | -
rxn01322_c0: N-Acetylneuraminate pyruvate-lyase (N-acetyl-D-mannosamine-forming) | Neu5Ac ⇌ Pyruvate + N-Acetyl-D-mannosamine | cytosol | 2.7.1.59, 4.1.3.3, 4.2.1.66 | NONBJF_23105 | -
rxn00897_c0: N-acetyl-D-glucosamine 2-epimerase | N-Acetyl-D-glucosamine ⇌ N-Acetyl-D-mannosamine | cytosol | 2.7.1.59, 5.1.3.8 | NONBJF_23110 | -
rxn08044_c0: N-acetylmuramate 6-phosphate hydro-lyase (N-acetyl-D-glucosamine 6-phosphate forming) | H2O + MurNAc 6-phosphate ⇌ H+ + D-Lactate + N-Acetyl-D-glucosamine 6-phosphate | cytosol | 4.2.1.126 | NONBJF_14070 | -
rxn01484_c0: N-Acetyl-D-glucosamine-6-phosphate amidohydrolase | H2O + N-Acetyl-D-glucosamine 6-phosphate ⇌ Acetate + D-Glucosamine phosphate | cytosol | 3.5.1.25 | NONBJF_00275 or NONBJF_23195 | -
rxn00552_c0: D-glucosamine-6-phosphate aminohydrolase (ketol isomerizing) | H2O + D-Glucosamine phosphate → NH3 + D-fructose-6-phosphate | cytosol | 3.5.99.6 | NONBJF_23120 or NONBJF_23125 | -
rxn01485_c0: D-Glucosamine 1-phosphate 1,6-phosphomutase | D-Glucosamine1-phosphate ⇌ D-Glucosamine phosphate | cytosol | 5.4.2.10 | NONBJF_00220 | -
rxn01505_c0: N-Acetyl-D-glucosamine 1-phosphate 1,6-phosphomutase | N-Acetyl-D-glucosamine 6-phosphate → N-Acetyl-D-glucosamine1-phosphate | cytosol | 5.4.2.3 | - | -
rxn00293_c0: UTP:N-acetyl-alpha-D-glucosamine-1-phosphate uridylyltransferase | UTP + N-Acetyl-D-glucosamine1-phosphate → PPi + UDP-N-acetylglucosamine | cytosol | 2.7.7.23 | - | -
rxn00292_c0: UDP-N-acetyl-D-glucosamine 2-epimerase | H2O + UDP-N-acetylglucosamine → UDP + N-Acetyl-D-mannosamine | cytosol | 3.2.1.183, 5.1.3.14 | NONBJF_19145 | -
rxn00297_c0: UDP-N-acetyl-D-glucosamine 2-epimerase | UDP-N-acetylglucosamine ⇌ UDP-N-acetyl-D-mannosamine | cytosol | 5.1.3.14 | NONBJF_19145 | -
rxn00461_c0: Phosphoenolpyruvate:UDP-N-acetyl-D-glucosamine 1-carboxyvinyl-transferase | UDP-N-acetylglucosamine + Phosphoenolpyruvate → Phosphate + UDP-N-acetylglucosamine enolpyruvate | cytosol | 2.5.1.7 | NONBJF_09155 | -
rxn02285_c0: UDP-N-acetylmuramate:NADP+ oxidoreductase | NADP + UDP-MurNAc ⇌ NADPH + H+ + UDP-N-acetylglucosamine enolpyruvate | cytosol | 1.1.1.158, 1.3.1.98 | NONBJF_11705 or NONBJF_11705 | -
rxn00295_c0: UDP-N-acetyl-D-glucosamine 4-epimerase | UDP-N-acetylglucosamine → UDP-N-acetyl-D-galactosamine | cytosol | 5.1.3.2, 5.1.3.7 | - | -
rxn00016_c0: chitobiose N-acetylglucosaminohydrolase | H2O + Chitobiose → 2 N-Acetyl-D-glucosamine | cytosol | 3.2.1.52 | NONBJF_02715 or NONBJF_11545 or NONBJF_00740 or NONBJF_20205 | -